A KEGG organism pathway
Organism: Nocardioides marmotae (Prokaryotes > Bacteria > Actinomycetota > Nocardioides)
Projected from a reference pathway through KEGG orthologs, so not all of it need apply to this organism.
Only part of this genome's gene assignments is listed here. (part 1 of 2)

Reaction sequence 1
(1) beta-D-Glucose 6-phosphate <=> D-Glucono-1,5-lactone 6-phosphate. beta-D-Glucose 6-phosphate + NADP+ <=> D-Glucono-1,5-lactone 6-phosphate + NADPH + H+ (R02736, EC 1.1.1.363, 1.1.1.49). Catalysed by glucose-6-phosphate 1-dehydrogenase: zwf (HPC71_00185), zwf (HPC71_11690), zwf (HPC71_19985). Alternatively: beta-D-Glucose 6-phosphate + NAD+ <=> D-Glucono-1,5-lactone 6-phosphate + NADH + H+ (R10907, EC 1.1.1.363). Catalysed by glucose-6-phosphate 1-dehydrogenase: zwf.
(2) D-Glucono-1,5-lactone 6-phosphate <=> 6-Phospho-D-gluconate. D-Glucono-1,5-lactone 6-phosphate + H2O <=> 6-Phospho-D-gluconate (R02035, EC 3.1.1.31). Catalysed by 6-phosphogluconolactonase: pgl (HPC71_09840).
(3) 6-Phospho-D-gluconate <=> D-Ribulose 5-phosphate. 6-Phospho-D-gluconate + NADP+ <=> D-Ribulose 5-phosphate + CO2 + NADPH + H+ (R01528, EC 1.1.1.44). Catalysed by 6-phosphogluconate dehydrogenase: gnd (HPC71_00025). Alternatively: 6-Phospho-D-gluconate + NAD+ <=> D-Ribulose 5-phosphate + CO2 + NADH + H+ (R10221, EC 1.1.1.343). Catalysed by 6-phosphogluconate dehydrogenase: gnd.

Reaction sequence 2 (genes listed for only part of it)
(1) trans-Cinnamate <=> cis-3-(3-Carboxyethenyl)-3,5-cyclohexadiene-1,2-diol. Reaction R06783.
(2) cis-3-(3-Carboxyethenyl)-3,5-cyclohexadiene-1,2-diol <=> trans-2,3-Dihydroxycinnamate. Reaction R06785.
(3) From the substrate of step 1: trans-Cinnamate => trans-3-Hydroxycinnamate. Reaction R06781.
(4) trans-3-Hydroxycinnamate <=> trans-2,3-Dihydroxycinnamate. Reaction R06787.
(5) trans-2,3-Dihydroxycinnamate <=> 2-Hydroxy-6-ketononatrienedioate. trans-2,3-Dihydroxycinnamate + Oxygen <=> 2-Hydroxy-6-ketononatrienedioate (R06788, EC 1.13.11.16). Catalysed by 2,3-dihydroxyphenylpropionate 1,2-dioxygenase: HPC71_03300.
(6) 2-Hydroxy-6-ketononatrienedioate <=> 2-Hydroxy-2,4-pentadienoate. 2-Hydroxy-6-ketononatrienedioate + H2O <=> 2-Hydroxy-2,4-pentadienoate + Fumarate (R06789, EC 3.7.1.14). Catalysed by 2-hydroxy-6-oxonona-2,4-dienedioate hydrolase: HPC71_13465.
(7) 2-Hydroxy-2,4-pentadienoate <=> 4-Hydroxy-2-oxopentanoate. 2-Hydroxy-2,4-pentadienoate + H2O <=> 4-Hydroxy-2-oxopentanoate (R02601, EC 4.2.1.80). Catalysed by 2-keto-4-pentenoate hydratase: HPC71_19750.
(8) 4-Hydroxy-2-oxopentanoate <=> Acetaldehyde. Acetaldehyde + Pyruvate <=> 4-Hydroxy-2-oxopentanoate (R00750, EC 4.1.3.39). Catalysed by 4-hydroxy 2-oxovalerate aldolase: dmpG (HPC71_09505), dmpG (HPC71_13435).
(9) Acetaldehyde <=> Acetyl-CoA. Acetaldehyde + CoA + NAD+ <=> Acetyl-CoA + NADH + H+ (R00228, EC 1.2.1.10). Catalysed by acetaldehyde dehydrogenase: HPC71_09500, HPC71_13440.

Reaction sequence 3
(1) beta-D-Glucose 6-phosphate <=> D-Glucono-1,5-lactone 6-phosphate. Reaction R02736 (zwf), as in step 1 of reaction sequence 1.
(2) D-Glucono-1,5-lactone 6-phosphate <=> 6-Phospho-D-gluconate. Reaction R02035 (pgl), as in step 2 of reaction sequence 1.
(3) 6-Phospho-D-gluconate <=> 2-Dehydro-3-deoxy-6-phospho-D-gluconate. 6-Phospho-D-gluconate <=> 2-Dehydro-3-deoxy-6-phospho-D-gluconate + H2O (R02036, EC 4.2.1.12). Catalysed by phosphogluconate dehydratase: HPC71_00190.
(4) 2-Dehydro-3-deoxy-6-phospho-D-gluconate <=> D-Glyceraldehyde 3-phosphate + Pyruvate (R05605, EC 4.1.2.14). Catalysed by 2-dehydro-3-deoxyphosphogluconate aldolase / (4S)-4-hydroxy-2-oxoglutarate aldolase: eda (HPC71_00195).

Reaction sequence 4 (genes listed for only part of it)
(1) D-Fructose 6-phosphate + D-Glyceraldehyde 3-phosphate <=> D-Erythrose 4-phosphate + D-Xylulose 5-phosphate. Reaction R01067.
(2) D-Erythrose 4-phosphate + D-Fructose 6-phosphate <=> Sedoheptulose 7-phosphate + D-Glyceraldehyde 3-phosphate. Sedoheptulose 7-phosphate + D-Glyceraldehyde 3-phosphate <=> D-Erythrose 4-phosphate + D-Fructose 6-phosphate (R08575, EC 2.2.1.2). Catalysed by transaldolase: tal (HPC71_09850).
(3) Sedoheptulose 7-phosphate + D-Glyceraldehyde 3-phosphate <=> D-Ribose 5-phosphate + D-Xylulose 5-phosphate. Reaction R01641.
(4) D-Xylulose 5-phosphate <=> D-Ribulose 5-phosphate. D-Ribulose 5-phosphate <=> D-Xylulose 5-phosphate (R01529, EC 5.1.3.1). Catalysed by ribulose-phosphate 3-epimerase: rpe (HPC71_12000).
(5) D-Ribulose 5-phosphate <=> D-Ribose 5-phosphate. D-Ribose 5-phosphate <=> D-Ribulose 5-phosphate (R01056, EC 5.3.1.6). Catalysed by ribose 5-phosphate isomerase B: HPC71_06360.

Reaction sequence 5 (genes listed for only part of it)
(1) Acetyl-CoA <=> Pyruvate. 2 Reduced ferredoxin + Acetyl-CoA + CO2 + 2 H+ <=> 2 Oxidized ferredoxin + Pyruvate + CoA (R01196, EC 1.2.7.11). Catalysed by 2-oxoglutarate/2-oxoacid ferredoxin oxidoreductase subunit alpha: HPC71_02245; 2-oxoglutarate/2-oxoacid ferredoxin oxidoreductase subunit beta: HPC71_02240.
(2) Pyruvate <=> Phosphoenolpyruvate. ATP + Pyruvate + H2O <=> AMP + Phosphoenolpyruvate + Orthophosphate (R00199, EC 2.7.9.2). Catalysed by pyruvate, water dikinase: ppsA (HPC71_10390).
(3) Phosphoenolpyruvate <=> Oxaloacetate. Reaction R00345.
Alternative to steps 2-3: Pyruvate <=> Oxaloacetate. ATP + Pyruvate + HCO3- <=> ADP + Orthophosphate + Oxaloacetate (R00344, EC 6.4.1.1). Catalysed by pyruvate carboxylase: HPC71_16520.
(4) Oxaloacetate <=> (S)-Malate. (S)-Malate + NAD+ <=> Oxaloacetate + NADH + H+ (R00342, EC 1.1.1.37). Catalysed by malate dehydrogenase: HPC71_16870.
(5) (S)-Malate <=> Fumarate. (S)-Malate <=> Fumarate + H2O (R01082, EC 4.2.1.2). Catalysed by fumarate hydratase, class I: HPC71_04755; fumarate hydratase, class II: HPC71_04740.
(6) Fumarate <=> Succinate. Quinone + Succinate <=> Hydroquinone + Fumarate (R02164, EC 1.3.5.1). Catalysed by succinate dehydrogenase flavoprotein subunit: HPC71_16800; succinate dehydrogenase iron-sulfur subunit: HPC71_16805; succinate dehydrogenase cytochrome b subunit: HPC71_16795.
(7) Succinate <=> Succinyl-CoA. ATP + Succinate + CoA <=> ADP + Orthophosphate + Succinyl-CoA (R00405, EC 6.2.1.5). Catalysed by succinyl-CoA synthetase alpha subunit: sucD (HPC71_16915); succinyl-CoA synthetase beta subunit: sucC (HPC71_16920).
(8) Succinyl-CoA <=> 2-Oxoglutarate. 2 Reduced ferredoxin + Succinyl-CoA + CO2 + 2 H+ <=> 2 Oxidized ferredoxin + 2-Oxoglutarate + CoA (R01197, EC 1.2.7.11, 1.2.7.3). Catalysed by 2-oxoglutarate/2-oxoacid ferredoxin oxidoreductase subunit alpha: HPC71_02245; 2-oxoglutarate/2-oxoacid ferredoxin oxidoreductase subunit beta: HPC71_02240.
(9) 2-Oxoglutarate <=> Isocitrate. Isocitrate + NADP+ <=> 2-Oxoglutarate + CO2 + NADPH + H+ (R00267, EC 1.1.1.42). Catalysed by isocitrate dehydrogenase: HPC71_16855.
(10) Isocitrate <=> cis-Aconitate. Isocitrate <=> cis-Aconitate + H2O (R01900, EC 4.2.1.3). Catalysed by aconitate hydratase: HPC71_08895.
(11) cis-Aconitate <=> Citrate. Citrate <=> cis-Aconitate + H2O (R01325, EC 4.2.1.3). Catalysed by aconitate hydratase: HPC71_08895.
(12) Citrate <=> (3S)-Citryl-CoA. Reaction R01322.
(13) (3S)-Citryl-CoA <=> Oxaloacetate + Acetyl-CoA. Reaction R00354.

Reaction sequence 6 (genes listed for only part of it)
(1) beta-D-Glucose 6-phosphate <=> D-Glucono-1,5-lactone 6-phosphate. Reaction R02736 (zwf), as in step 1 of reaction sequence 1. Alternatively: Reaction R10907 (zwf), as in step 1 of reaction sequence 1.
(2) D-Glucono-1,5-lactone 6-phosphate <=> 6-Phospho-D-gluconate. Reaction R02035 (pgl), as in step 2 of reaction sequence 1.
(3) 6-Phospho-D-gluconate <=> D-Ribulose 5-phosphate. Reaction R01528 (gnd), as in step 3 of reaction sequence 1. Alternatively: Reaction R10221 (gnd), as in step 3 of reaction sequence 1.
(4) D-Ribulose 5-phosphate <=> D-Xylulose 5-phosphate. Reaction R01529 (rpe), as in step 4 of reaction sequence 4.
(5) From the product of step 3: D-Ribulose 5-phosphate <=> D-Ribose 5-phosphate. Reaction R01056 (HPC71_06360), as in step 5 of reaction sequence 4.
(6) D-Ribose 5-phosphate + D-Xylulose 5-phosphate <=> Sedoheptulose 7-phosphate + D-Glyceraldehyde 3-phosphate. Reaction R01641.
(7) Sedoheptulose 7-phosphate + D-Glyceraldehyde 3-phosphate <=> D-Erythrose 4-phosphate + D-Fructose 6-phosphate. Reaction R08575 (tal), as in step 2 of reaction sequence 4.
(8) D-Erythrose 4-phosphate + D-Xylulose 5-phosphate <=> D-Fructose 6-phosphate + D-Glyceraldehyde 3-phosphate. Reaction R01067.
(9) D-Fructose 6-phosphate <=> alpha-D-Glucose 6-phosphate. alpha-D-Glucose 6-phosphate <=> D-Fructose 6-phosphate (R13199, EC 5.3.1.9). Catalysed by glucose-6-phosphate isomerase: pgi (HPC71_09845).
(10) alpha-D-Glucose 6-phosphate <=> beta-D-Glucose 6-phosphate (R02739, EC 5.3.1.9). Catalysed by glucose-6-phosphate isomerase: pgi.

Reaction sequence 7 (genes listed for only part of it)
(1) CO2 + D-Ribulose 1,5-bisphosphate <=> 3-Phospho-D-glycerate. Reaction R00024.
(2) 3-Phospho-D-glycerate <=> 3-Phospho-D-glyceroyl phosphate. ATP + 3-Phospho-D-glycerate <=> ADP + 3-Phospho-D-glyceroyl phosphate (R01512, EC 2.7.2.3). Catalysed by phosphoglycerate kinase: pgk (HPC71_09820).
(3) 3-Phospho-D-glyceroyl phosphate <=> D-Glyceraldehyde 3-phosphate. D-Glyceraldehyde 3-phosphate + Orthophosphate + NAD+ <=> 3-Phospho-D-glyceroyl phosphate + NADH + H+ (R01061, EC 1.2.1.12). Catalysed by glyceraldehyde 3-phosphate dehydrogenase (phosphorylating): gap (HPC71_09815).
(4) D-Glyceraldehyde 3-phosphate <=> Glycerone phosphate. Reaction R01015.
(5) D-Glyceraldehyde 3-phosphate + Glycerone phosphate <=> D-Fructose 1,6-bisphosphate. D-Fructose 1,6-bisphosphate <=> Glycerone phosphate + D-Glyceraldehyde 3-phosphate (R01068, EC 4.1.2.13). Catalysed by fructose-bisphosphate aldolase, class II: fbaA (HPC71_19145).
(6) D-Fructose 1,6-bisphosphate <=> D-Fructose 6-phosphate. D-Fructose 1,6-bisphosphate + H2O <=> D-Fructose 6-phosphate + Orthophosphate (R00762, EC 3.1.3.11). Catalysed by fructose-1,6-bisphosphatase II: glpX (HPC71_04820).
(7) D-Fructose 6-phosphate + D-Glyceraldehyde 3-phosphate <=> D-Erythrose 4-phosphate + D-Xylulose 5-phosphate. Reaction R01067.
(8) D-Erythrose 4-phosphate + Glycerone phosphate <=> Sedoheptulose 1,7-bisphosphate. Sedoheptulose 1,7-bisphosphate <=> Glycerone phosphate + D-Erythrose 4-phosphate (R01829, EC 4.1.2.13). Catalysed by fructose-bisphosphate aldolase, class II: fbaA.
(9) From the product of step 7: D-Erythrose 4-phosphate + D-Fructose 6-phosphate <=> Sedoheptulose 7-phosphate + D-Glyceraldehyde 3-phosphate. Reaction R08575 (tal), as in step 2 of reaction sequence 4.
(10) From the product of step 8: Sedoheptulose 1,7-bisphosphate <=> Sedoheptulose 7-phosphate. Reaction R01845.
(11) Sedoheptulose 7-phosphate + D-Glyceraldehyde 3-phosphate <=> D-Ribose 5-phosphate + D-Xylulose 5-phosphate. Reaction R01641.
(12) D-Ribose 5-phosphate <=> D-Ribulose 5-phosphate. Reaction R01056 (HPC71_06360), as in step 5 of reaction sequence 4.
(13) From the product of step 11: D-Xylulose 5-phosphate <=> D-Ribulose 5-phosphate. Reaction R01529 (rpe), as in step 4 of reaction sequence 4.
(14) D-Ribulose 5-phosphate <=> D-Ribulose 1,5-bisphosphate. Reaction R01523.

Reaction sequence 8 (genes listed for only part of it)
(1) 5-Amino-6-(1-D-ribitylamino)uracil <=> 5-Amino-5-(4-hydroxybenzyl)-6-(D-ribitylimino)-5,6-dihydrouracil. Reaction R12161.
(2) 5-Amino-5-(4-hydroxybenzyl)-6-(D-ribitylimino)-5,6-dihydrouracil <=> 7,8-Didemethyl-8-hydroxy-5-deazariboflavin. Reaction R12162.
(3) New starting compound: (2S)-2-Phospholactate <=> (2S)-Lactyl-2-diphospho-5'-guanosine. (2S)-2-Phospholactate + GTP <=> (2S)-Lactyl-2-diphospho-5'-guanosine + Diphosphate (R09397, EC 2.7.7.68). Catalysed by 2-phospho-L-lactate/phosphoenolpyruvate guanylyltransferase: cofC (HPC71_06950).
(4) (2S)-Lactyl-2-diphospho-5'-guanosine + 7,8-Didemethyl-8-hydroxy-5-deazariboflavin <=> Coenzyme F420-0. 7,8-Didemethyl-8-hydroxy-5-deazariboflavin + (2S)-Lactyl-2-diphospho-5'-guanosine <=> Coenzyme F420-0 + GMP (R09398, EC 2.7.8.28). Catalysed by LPPG:FO 2-phospho-L-lactate transferase: HPC71_16180.
(5) Coenzyme F420-0 <=> Coenzyme F420-1. Coenzyme F420-0 + GTP + L-Glutamate <=> Coenzyme F420-1 + GDP + Orthophosphate (R09399, EC 6.3.2.31). Catalysed by dehydro coenzyme F420 reductase / coenzyme F420-0:L-glutamate ligase / coenzyme F420-1:gamma-L-glutamate ligase: cofE (HPC71_16185).
(6) Coenzyme F420-1 <=> Coenzyme F420. Coenzyme F420-1 + GTP + L-Glutamate <=> Coenzyme F420 + GDP + Orthophosphate (R09400, EC 6.3.2.34). Catalysed by dehydro coenzyme F420 reductase / coenzyme F420-0:L-glutamate ligase / coenzyme F420-1:gamma-L-glutamate ligase: cofE.

Further reactions
3-Hydroxypropionyl-CoA <=> Propenoyl-CoA. 3-Hydroxypropionyl-CoA <=> Propenoyl-CoA + H2O (R03045, EC 4.2.1.17). Catalysed by enoyl-CoA hydratase: HPC71_13810, HPC71_15715; 3-hydroxyacyl-CoA dehydrogenase / enoyl-CoA hydratase / 3-hydroxybutyryl-CoA epimerase: HPC71_20240.
Propanoyl-CoA <=> (S)-Methylmalonyl-CoA. ATP + Propanoyl-CoA + HCO3- <=> ADP + Orthophosphate + (S)-Methylmalonyl-CoA (R01859, EC 6.4.1.3). Catalysed by propionyl-CoA/long-chain acyl-CoA carboxylase carboxyl transferase subunit: HPC71_16425.
(S)-Methylmalonyl-CoA <=> (R)-Methylmalonyl-CoA. (R)-Methylmalonyl-CoA <=> (S)-Methylmalonyl-CoA (R02765, EC 5.1.99.1). Catalysed by methylmalonyl-CoA/ethylmalonyl-CoA epimerase: mce (HPC71_14830).
(R)-Methylmalonyl-CoA <=> Succinyl-CoA (R00833, EC 5.4.99.2). Catalysed by methylmalonyl-CoA mutase: HPC71_16785.
Crotonoyl-CoA <=> (S)-3-Hydroxybutanoyl-CoA. (S)-3-Hydroxybutanoyl-CoA <=> Crotonoyl-CoA + H2O (R03026, EC 4.2.1.17). Catalysed by enoyl-CoA hydratase: HPC71_13810, HPC71_15715; 3-hydroxyacyl-CoA dehydrogenase / enoyl-CoA hydratase / 3-hydroxybutyryl-CoA epimerase: HPC71_20240.
(S)-3-Hydroxybutanoyl-CoA <=> Acetoacetyl-CoA. (S)-3-Hydroxybutanoyl-CoA + NAD+ <=> Acetoacetyl-CoA + NADH + H+ (R01975, EC 1.1.1.35). Catalysed by 3-hydroxyacyl-CoA dehydrogenase / enoyl-CoA hydratase / 3-hydroxybutyryl-CoA epimerase: HPC71_20240.
Acetoacetyl-CoA <=> Acetyl-CoA. 2 Acetyl-CoA <=> CoA + Acetoacetyl-CoA (R00238, EC 2.3.1.9). Catalysed by acetyl-CoA C-acetyltransferase: HPC71_02540, HPC71_06270, HPC71_09000, HPC71_09600, HPC71_09650, HPC71_09670, HPC71_14825, HPC71_20245.
2-Hydroxymuconate semialdehyde <=> 2-Hydroxy-2,4-pentadienoate. 2-Hydroxy-2,4-pentadienoate + Formate <=> 2-Hydroxymuconate semialdehyde + H2O (R02604, EC 3.7.1.9). Catalysed by 2-hydroxymuconate-semialdehyde hydrolase: HPC71_03280.
2-Hydroxy-5-methyl-cis,cis-muconic semialdehyde <=> 2-Hydroxy-cis-hex-2,4-dienoate. 2-Hydroxy-5-methyl-cis,cis-muconic semialdehyde + H2O <=> Formate + 2-Hydroxy-cis-hex-2,4-dienoate (R05865, EC 3.7.1.9). Catalysed by 2-hydroxymuconate-semialdehyde hydrolase: HPC71_03280.
(2S)-Ethylmalonyl-CoA <=> (2R)-Ethylmalonyl-CoA (R09979, EC 5.1.99.1). Catalysed by methylmalonyl-CoA/ethylmalonyl-CoA epimerase: mce.
Oxaloacetate + Acetyl-CoA <=> Citrate. Citrate + CoA <=> Acetyl-CoA + H2O + Oxaloacetate (R00351, EC 2.3.3.1). Catalysed by citrate synthase: HPC71_03060, HPC71_17255, HPC71_18815.
Isocitrate <=> Oxalosuccinate. Isocitrate + NADP+ <=> Oxalosuccinate + NADPH + H+ (R01899, EC 1.1.1.42). Catalysed by isocitrate dehydrogenase: HPC71_16855.
Oxalosuccinate <=> 2-Oxoglutarate. Oxalosuccinate <=> 2-Oxoglutarate + CO2 (R00268, EC 1.1.1.42). Catalysed by isocitrate dehydrogenase: HPC71_16855.
2-Oxoglutarate <=> L-Glutamate. L-Glutamate + NADP+ + H2O <=> 2-Oxoglutarate + Ammonia + NADPH + H+ (R00248, EC 1.4.1.13, 1.4.1.4). Catalysed by glutamate dehydrogenase (NADP+): gdhA (HPC71_05835); glutamate synthase (NADPH) large chain: gltB (HPC71_08235).
5-Aminopentanoate <=> 5-Oxopentanoate. 5-Aminopentanoate + 2-Oxoglutarate <=> 5-Oxopentanoate + L-Glutamate (R02274, EC 2.6.1.48). Catalysed by 4-aminobutyrate aminotransferase / (S)-3-amino-2-methylpropionate transaminase / 5-aminovalerate transaminase: gabT (HPC71_07315).
5-Oxopentanoate <=> Glutarate. 5-Oxopentanoate + NAD+ + H2O <=> Glutarate + NADH + H+ (R02401, EC 1.2.1.20). Catalysed by succinate-semialdehyde dehydrogenase / glutarate-semialdehyde dehydrogenase: HPC71_02575, HPC71_03305, HPC71_15335, HPC71_17075, HPC71_17985, HPC71_19755, HPC71_20415.
2-Phospho-D-glycerate <=> Phosphoenolpyruvate. 2-Phospho-D-glycerate <=> Phosphoenolpyruvate + H2O (R00658, EC 4.2.1.11). Catalysed by enolase 1/2/3: eno (HPC71_04405).
Phenylacetyl-CoA <=> 2-(1,2-Epoxy-1,2-dihydrophenyl)acetyl-CoA. Phenylacetyl-CoA + Oxygen + NADPH + H+ <=> 2-(1,2-Epoxy-1,2-dihydrophenyl)acetyl-CoA + H2O + NADP+ (R09838, EC 1.14.13.149). Catalysed by ring-1,2-phenylacetyl-CoA epoxidase subunit PaaA: paaA (HPC71_07470); ring-1,2-phenylacetyl-CoA epoxidase subunit PaaB: paaB (HPC71_07475); ring-1,2-phenylacetyl-CoA epoxidase subunit PaaC: paaC (HPC71_07480); ring-1,2-phenylacetyl-CoA epoxidase subunit PaaD: paaJ (HPC71_07485); ring-1,2-phenylacetyl-CoA epoxidase subunit PaaE: HPC71_07490.
5-Carboxy-2-pentenoyl-CoA <=> (3S)-3-Hydroxyadipyl-CoA. 5-Carboxy-2-pentenoyl-CoA + H2O <=> (3S)-3-Hydroxyadipyl-CoA (R06942, EC 4.2.1.17). Catalysed by enoyl-CoA hydratase: HPC71_13810, HPC71_15715; 3-hydroxyacyl-CoA dehydrogenase / enoyl-CoA hydratase / 3-hydroxybutyryl-CoA epimerase: HPC71_20240.
(3S)-3-Hydroxyadipyl-CoA <=> 3-Oxoadipyl-CoA. (3S)-3-Hydroxyadipyl-CoA + NAD+ <=> 3-Oxoadipyl-CoA + NADH + H+ (R06941, EC 1.1.1.157, 1.1.1.35). Catalysed by 3-hydroxybutyryl-CoA dehydrogenase: HPC71_14875, HPC71_20095; 3-hydroxyacyl-CoA dehydrogenase / enoyl-CoA hydratase / 3-hydroxybutyryl-CoA epimerase: HPC71_20240.
2-Hydroxy-6-oxo-6-phenylhexa-2,4-dienoate <=> 2-Hydroxy-2,4-pentadienoate + Benzoate. 2-Hydroxy-6-oxo-6-phenylhexa-2,4-dienoate + H2O <=> Benzoate + 2-Hydroxy-2,4-pentadienoate (R02606, EC 3.7.1.8). Catalysed by 2,6-dioxo-6-phenylhexa-3-enoate hydrolase: HPC71_13590.
2-Hydroxy-6-oxo-6-(4'-chlorophenyl)-hexa-2,4-dienoate <=> 2-Hydroxy-2,4-pentadienoate + 4-Chlorobenzoate. 2-Hydroxy-6-oxo-6-(4'-chlorophenyl)-hexa-2,4-dienoate + H2O <=> 4-Chlorobenzoate + 2-Hydroxy-2,4-pentadienoate (R05359, EC 3.7.1.8). Catalysed by 2,6-dioxo-6-phenylhexa-3-enoate hydrolase: HPC71_13590.
Acetate <=> Acetyl-CoA. ATP + Acetate + CoA <=> AMP + Diphosphate + Acetyl-CoA (R00235, EC 6.2.1.1). Catalysed by acetyl-CoA synthetase: acs (HPC71_01070).
5,10-Methylenetetrahydrofolate <=> 5-Methyltetrahydrofolate. 5-Methyltetrahydrofolate + NAD+ <=> 5,10-Methylenetetrahydrofolate + NADH + H+ (R07168, EC 1.5.1.54). Catalysed by methylenetetrahydrofolate reductase (NADH): metF (HPC71_07920).
(2R)-3-Sulfolactate <=> 3-Sulfopyruvate. (2R)-3-Sulfolactate + NAD+ <=> 3-Sulfopyruvate + NADH + H+ (R07136, EC 1.1.1.37). Catalysed by malate dehydrogenase: HPC71_16870.
L-Aspartate <=> 4-Phospho-L-aspartate. ATP + L-Aspartate <=> ADP + 4-Phospho-L-aspartate (R00480, EC 2.7.2.4). Catalysed by aspartate kinase: HPC71_00925.
4-Phospho-L-aspartate <=> L-Aspartate 4-semialdehyde. L-Aspartate 4-semialdehyde + Orthophosphate + NADP+ <=> 4-Phospho-L-aspartate + NADPH + H+ (R02291, EC 1.2.1.11). Catalysed by aspartate-semialdehyde dehydrogenase: HPC71_00930.
D-Fructose 6-phosphate <=> D-Fructose 1,6-bisphosphate. ATP + D-Fructose 6-phosphate <=> ADP + D-Fructose 1,6-bisphosphate (R00756, EC 2.7.1.11). Catalysed by ATP-dependent phosphofructokinase / diphosphate-dependent phosphofructokinase: HPC71_07840.
Sulfate <=> Adenylyl sulfate. ATP + Sulfate <=> Diphosphate + Adenylyl sulfate (R00529, EC 2.7.7.4). Catalysed by sulfate adenylyltransferase subunit 2: cysD (HPC71_18400).
N(alpha)-Acetyl-L-2,4-diaminobutyrate <=> L-2,4-Diaminobutanoate. N(alpha)-Acetyl-L-2,4-diaminobutyrate + H2O <=> L-2,4-Diaminobutanoate + Acetate (R09801, EC 3.5.1.125). Catalysed by N2-acetyl-L-2,4-diaminobutanoate deacetylase: HPC71_11370.
Nitrite <=> Ammonia. Ammonia + 3 NAD+ + 2 H2O <=> Nitrite + 3 NADH + 3 H+ (R00787, EC 1.7.1.15). Catalysed by nitrite reductase (NADH) small subunit: nirD (HPC71_18100).
Anthranilate <=> Catechol. Anthranilate + Oxygen + NADH + H+ <=> Catechol + Ammonia + CO2 + NAD+ (R00823, EC 1.14.12.1). Catalysed by anthranilate 1,2-dioxygenase ferredoxin component: HPC71_16645.
Anthranilate <=> Catechol. Anthranilate + Oxygen + NADPH + H+ <=> Catechol + Ammonia + CO2 + NADP+ (R00825, EC 1.14.12.1). Catalysed by anthranilate 1,2-dioxygenase ferredoxin component: HPC71_16645.
(S)-Malate <=> Oxaloacetate. (S)-Malate + Quinone <=> Oxaloacetate + Hydroquinone (R00361, EC 1.1.5.4). Catalysed by malate dehydrogenase (quinone): mqo (HPC71_01385).
Acetaldehyde <=> Acetate. Acetaldehyde + NAD+ + H2O <=> Acetate + NADH + H+ (R00710, EC 1.2.1.3). Catalysed by aldehyde dehydrogenase (NAD+): HPC71_17080.
Succinate + 2-Hydroxy-2,4-pentadienoate <=> 2-Hydroxy-6-oxonona-2,4-diene-1,9-dioate. 2-Hydroxy-2,4-pentadienoate + Succinate <=> 2-Hydroxy-6-oxonona-2,4-diene-1,9-dioate + H2O (R02603, EC 3.7.1.14). Catalysed by 2-hydroxy-6-oxonona-2,4-dienedioate hydrolase: HPC71_13465.
Fumarate + Acetoacetate <=> 4-Fumarylacetoacetate. Acetoacetate + Fumarate <=> 4-Fumarylacetoacetate + H2O (R01364, EC 3.7.1.2). Catalysed by fumarylacetoacetase: HPC71_02760.
Pyruvate <=> Phosphoenolpyruvate. ATP + Pyruvate <=> ADP + Phosphoenolpyruvate (R00200, EC 2.7.1.40). Catalysed by pyruvate kinase: pyk (HPC71_08245).
Phosphoenolpyruvate <=> Enolpyruvoyl-2-diphospho-5'-guanosine. Phosphoenolpyruvate + GTP <=> Enolpyruvoyl-2-diphospho-5'-guanosine + Diphosphate (R12646, EC 2.7.7.105). Catalysed by 2-phospho-L-lactate/phosphoenolpyruvate guanylyltransferase: cofC.
Enolpyruvoyl-2-diphospho-5'-guanosine + 7,8-Didemethyl-8-hydroxy-5-deazariboflavin <=> Dehydro coenzyme F420-0. Enolpyruvoyl-2-diphospho-5'-guanosine + 7,8-Didemethyl-8-hydroxy-5-deazariboflavin <=> GMP + Dehydro coenzyme F420-0 (R12648, EC 2.7.8.28). Catalysed by LPPG:FO 2-phospho-L-lactate transferase: HPC71_16180.
Dehydro coenzyme F420-0 <=> Coenzyme F420-0. Coenzyme F420-0 + FMN <=> Dehydro coenzyme F420-0 + Reduced FMN (R12720, EC 1.3.8.17). Catalysed by dehydro coenzyme F420 reductase / coenzyme F420-0:L-glutamate ligase / coenzyme F420-1:gamma-L-glutamate ligase: cofE.
Pyruvate <=> Acetyl-CoA. Pyruvate + CoA + NAD+ <=> Acetyl-CoA + CO2 + NADH + H+ (R00209, EC 1.2.1.104). Catalysed by pyruvate dehydrogenase E1 component: aceE (HPC71_14085); dihydrolipoyl dehydrogenase: lpdA (HPC71_13220), lpdA (HPC71_16560); pyruvate dehydrogenase E2 component (dihydrolipoyllysine-residue acetyltransferase): sucB (HPC71_02665), sucB (HPC71_13225), HPC71_19705.
Succinate semialdehyde <=> Succinate. Succinate semialdehyde + NAD+ + H2O <=> Succinate + NADH + H+ (R00713, EC 1.2.1.16). Catalysed by succinate-semialdehyde dehydrogenase / glutarate-semialdehyde dehydrogenase: HPC71_02575, HPC71_03305, HPC71_15335, HPC71_17075, HPC71_17985, HPC71_19755, HPC71_20415.
Succinate semialdehyde <=> Succinate. Succinate semialdehyde + NADP+ + H2O <=> Succinate + NADPH + H+ (R00714, EC 1.2.1.16, 1.2.1.79). Catalysed by succinate-semialdehyde dehydrogenase / glutarate-semialdehyde dehydrogenase: HPC71_02575, HPC71_03305, HPC71_15335, HPC71_17075, HPC71_17985, HPC71_19755, HPC71_20415.

Name of this pathway: Microbial metabolism in diverse environments - Nocardioides marmotae
KEGG pathway nmar01120
Class: Pathway map
